output_orthofinder_from_IAI1 (PaulineGHG/aucomana): inosine 5'-phosphate degradation
Organism: an organism or community that the file does not name
4 reactions and 6 genes.

- NAD+ + IMP + H2O <-> XMP + NADH + H+ in the cytosol. IMP dehydrogenase, encoded by EC042_2709.
- XMP + H2O -> xanthosine + phosphate in the cytosol. bifunctional UDP-sugar hydrolase and 5'-nucleotidase, encoded by (EC042_0703) or (EC042_0520).
- xanthosine + phosphate -> xanthine + α-D-ribose-1-phosphate in the cytosol. purine-nucleoside phosphorylase, encoded by EC042_4881.
- xanthine + H2O + NAD+ <-> urate + NADH + H+ in the cytosol. xanthine dehydrogenase, encoded by (EC042_3077) or (EC042_3078).